Glycolysis / Gluconeogenesis in Streptococcus thermophilus
Subsystem of Streptococcus_thermophilus_LMG18311_basic (SystemsBioinformatics/pub-data), a genome-scale metabolic model of Streptococcus thermophilus. It holds 13 reactions.
The model file names no subsystems; reactions are grouped by the subsystem or pathway that their identifiers have in BiGG, VMH, KEGG or MetaCyc, so a group may be only a fragment of its pathway.

1. glycogen phosphorylase
   glycogen + Phosphate -> D Glucose 1 phosphate  (cytosol)

2. L lactate dehydrogenase, EC 1.1.1.27
   L Lactate + Nicotinamide adenine dinucleotide <-> Pyruvate + H + Nicotinamide adenine dinucleotide reduced  (cytosol)

3. pyruvate dehydrogenase, EC 1.2.1, 1.2.1.51, 1.2.4.1
   Pyruvate + Nicotinamide adenine dinucleotide + Coenzyme A -> Acetyl CoA + CO2 + Nicotinamide adenine dinucleotide reduced  (cytosol)

4. hexokinase D glucoseATP, EC 2.7.1.1, 2.7.1.2
   ATP + D Glucose -> D Glucose 6 phosphate + ADP + H  (cytosol)

5. glucose 6 phosphate isomerase, EC 5.3.1.9
   D Glucose 6 phosphate <-> D Fructose 6 phosphate  (cytosol)

6. phosphofructokinase, EC 2.7.1.11
   ATP + D Fructose 6 phosphate -> ADP + H + D Fructose 1 6 bisphosphate  (cytosol)

7. fructose bisphosphate aldolase, EC 4.1.2.13
   D Fructose 1 6 bisphosphate <-> Glyceraldehyde 3 phosphate + Dihydroxyacetone phosphate  (cytosol)

8. triose phosphate isomerase, EC 5.3.1.1
   Dihydroxyacetone phosphate <-> Glyceraldehyde 3 phosphate  (cytosol)

9. glyceraldehyde 3 phosphate dehydrogenase NAD, EC 1.2.1.12, 1.2.1.59
   Phosphate + Glyceraldehyde 3 phosphate + Nicotinamide adenine dinucleotide <-> 3 Phospho D glyceroyl phosphate + H + Nicotinamide adenine dinucleotide reduced  (cytosol)

10. phosphoglycerate kinase, EC 2.7.2.3
   3 Phospho D glyceroyl phosphate + ADP <-> ATP + 3 Phospho D glycerate  (cytosol)

11. phosphoglycerate mutase, EC 5.4.2.1, 5.4.2.11, 5.4.2.12
   3 Phospho D glycerate <-> D Glycerate 2 phosphate  (cytosol)

12. enolase, EC 4.2.1.11
   D Glycerate 2 phosphate <-> H2O + Phosphoenolpyruvate  (cytosol)

13. pyruvate kinase, EC 2.7.1.40
   Phosphoenolpyruvate + H + ADP -> Pyruvate + ATP  (cytosol)